Nitrosomonas_europaea_ATCC_19718_SEED_model (chaplenf/microBiome-v3.4): Lysine degradation
Organism: Nitrosomonas europaea ATCC 19718
7 reactions and 6 genes.
The model file names no subsystems; reactions are grouped by the subsystem or pathway that their identifiers have in BiGG, VMH, KEGG or MetaCyc, so a group may be only a fragment of its pathway.

1. 2-Oxoadipate:lipoamde 2-oxidoreductase(decarboxylating and (rxn11955), EC 1.2.4.2
   CO2 + S-Glutaryldihydrolipoamide-E -> 2-Oxoadipate + Lipoamide  (cytosol)
   Genes: peg.2268

2. Glutaryl-CoA:dihydrolipoamide S-succinyltransferase (rxn11960), EC 2.3.1.61
   CoA + S-Glutaryldihydrolipoamide-E -> Dihydrolipoamide + Glutaryl-CoA  (cytosol)
   Genes: peg.2269

3. Glutaryl-CoA:dihydrolipoamide S-succinyltransferase (rxn11968), EC 2.6.1.21
   L-Lysine + 2-Oxo acid <-> H+ + 2-Oxo-6-aminocaproate + D-Amino acid  (cytosol)
   Genes: peg.1426

4. 6-Amino-2-oxohexanoate cyclation (rxn02916)
   2-Oxo-6-aminocaproate -> H2O + H+ + delta1-Piperideine-2-carboxylate  (cytosol)

5. L-Lysine carboxy-lyase (rxn00322), EC 4.1.1.18
   L-Lysine + H+ -> CO2 + Cadaverine  (cytosol)
   Genes: peg.882

6. L-Lysine 2,3-aminomutase (rxn00321), EC 5.4.3.2
   L-Lysine <-> L-beta-Lysine  (cytosol)
   Genes: peg.1199

7. Butanoyl-CoA:(acceptor) 2,3-oxidoreductase (rxn00868), EC 1.3.1.44
   NADH + H+ + Crotonyl-CoA -> NADH_C21H27N7O14P2 + Butyryl-CoA  (cytosol)
   Genes: peg.1487